One subsystem of S94_minglc_871_04-11-2021 (andreas-wagner-uzh/community-assembly-2022), a genome-scale metabolic model of an organism or community that the file does not name: 3 reactions.
The model file names no subsystems; reactions are grouped by the subsystem or pathway that their identifiers have in BiGG, VMH, KEGG or MetaCyc, so a group may be only a fragment of its pathway.

1. n-tetradecanoyl-CoA,NADPH:O2 oxidoreductase [11-(Z) desaturating]
   NADPH + O2 + H+ + tdcoa ⇌ 2 H2O + NADP + (11Z)-Tetradecenoyl-CoA  (cytosol)

2. n-tetradecanoyl-CoA, NADH:O2 oxidoreductase [11-(Z) desaturating]
   NADH + O2 + H+ + tdcoa ⇌ 2 H2O + NAD + (11Z)-Tetradecenoyl-CoA  (cytosol)

3. n-tetradecanoyl-CoA, NADPH2:O2 oxidoreductase [11-(E) desaturating]
   NADH + O2 + H+ + tdcoa ⇌ 2 H2O + NAD + (11E)-Tetradecenoyl-CoA  (cytosol)

Subsystem: Spodoptera littoralis pheromone biosynthesis